# Cardiolipin Biosynthesis CL(10:0/10:0/14:0/26:0) (SMP0002710, PW003508)

Organism: Saccharomyces cerevisiae
Category: Metabolic

## Summary
The biosynthesis of cardiolipin (CL) begins in the endoplasmic reticulum. Glycerone phosphate interacts with an NADPH resulting in the release of NADP and glycerol 3-phosphate. Glycerol 3-phosphate reacts with glycerol-3-phosphate O-acyltransferase resulting in the release of 1-acyl-sn-glycerol 3-phosphate (lysophosphatidic acid or LysoPA). The resulting compound reacts with an acyl-CoA via lysophosphatidate acyltransferase, resulting in the release of a phosphatidic acid (PA or 1,2-diacyl-sn-glycerol 3-phosphate). Phosphatidic acid is transported to the mitochondrial outer membrane. Once in, it gets transported into the mitochondrial inner membrane. The phosphatidic acid reacts with cytidine triphosphate through a phosphatidate cytidyltransferase resulting in the release of a CDP-diacylglycerol (CDP-DG). The resulting compound reacts with a glycerol 3-phosphate through a CDP-diacylglycerol-glycerol-3-phosphate 3-phosphatidyltransferase resulting in the release of cytidine monophosphate and phosphatidylglycerophosphate (PGP). PGP reacts with phosphatidylglycerophosphatase GEP4 resulting in the release of phosphatidylglycerol (PG). PG reacts with a CDP-DG through a cardiolipin synthase resulting in the release of CL and cytidine monophosphate. Cardiolipin remodelling begins with the removal of an acyl chain to form 1-monolysocardiolipin (1-MLCL) via the lipase Cld1p. This is followed by the enzyme Taz1p transferring an acyl chain from a phospholipid (e.g. phosphatidylcholine) to reform cardiolipin.

## Proteins
Glycerol-3-phosphate O-acyltransferase 2 (GPT2, P36148); Glycerol-3-phosphate O-acyltransferase 1 (SCT1, P32784); acyl-CoA:lyso-phospholipid acyltransferase (ALE1, Q08548); Probable 1-acyl-sn-glycerol-3-phosphate acyltransferase (SLC1, P33333); Lipase 4 (TGL4, P36165); Lysophosphatidic acid:oleoyl-CoA acyltransferase 1 (LOA1, Q06508); Lipase 5 (TGL5, Q12043); CDP-diacylglycerol--glycerol-3-phosphate 3-phosphatidyltransferase (PGS1, P25578); Phosphatidate cytidylyltransferase, mitochondrial (TAM41, P53230); Phosphatidylglycerophosphatase GEP4, mitochondrial (GEP4, P38812); Protein UPS1, mitochondrial (UPS1, Q05776); Mitochondrial distribution and morphology protein 34 (MDM34, P53083); Phosphatidate cytidylyltransferase (CDS1, P38221); Mitochondrial distribution and morphology protein 35 (MDM35, O60200); Maintenance of mitochondrial morphology protein 1 (MMM1, P41800); Mitochondrial distribution and morphology protein 10 (MDM10, P18409); Mitochondrial distribution and morphology protein 12 (MDM12, Q92328); Cardiolipin synthase (CMP-forming) (CRD1, Q07560); lipase Cldp1 (CENPK1137D_3078, N1P9W4); transacylase Taz1p (CENPK1137D_1833, N1NWI7)

## Metabolites
(2E)-Hexadecenoyl-CoA; 1-MLCL(0:0/10:0/14:0/26:0); 1-palmitoylglycerol 3-phosphate; 2-MLCL(10:0/14:0/26:0/0:0); CDP-DG(10:0/10:0); CDP-DG(14:0/26:0); CL(10:0/10:0/14:0/26:0); Coenzyme A; Cytidine monophosphate; Cytidine triphosphate; Glycerol 3-phosphate; Glycerone phosphate; Hydrogen Ion; NADP; NADPH; PA(10:0/10:0); PG(10:0/10:0); PGP(10:0/10:0); Palmityl-CoA; Phosphate; Pyrophosphate; Water

## Reactions
1. Hydrogen Ion + Glycerone phosphate + NADPH => NADP + Glycerol 3-phosphate
2. (2E)-Hexadecenoyl-CoA + Glycerol 3-phosphate => Coenzyme A + 1-palmitoylglycerol 3-phosphate; enzyme: Glycerol-3-phosphate O-acyltransferase (GPT2, SCT1)
3. Palmityl-CoA + 1-palmitoylglycerol 3-phosphate => Coenzyme A + PA(10:0/10:0); enzyme: oleoyl-CoA: lysophosphatidate acyltransferase (LOA1, ALE1, TGL4, SLC1, TGL5)
4. Transport: PA(10:0/10:0) [Mitochondrial Outer Membrane] => PA(10:0/10:0) [Inner Membrane]; transporter: Ups1/Mdm35p heterodimer (UPS1, MDM35)
5. Transport: PA(10:0/10:0) [Endoplasmic Reticulum] => PA(10:0/10:0) [Mitochondrial Outer Membrane]; transporter: ERMES COMPLEX (MMM1, MDM12, MDM10, MDM34)
6. Cytidine triphosphate + Hydrogen Ion + PA(10:0/10:0) => CDP-DG(10:0/10:0) + Pyrophosphate; enzyme: Phosphatidate cytidylyltransferase (CDS1, TAM41); EC 2.7.7.41
7. CDP-DG(10:0/10:0) + Glycerol 3-phosphate => Cytidine monophosphate + PGP(10:0/10:0) + Hydrogen Ion; enzyme: CDP-diacylglycerol--glycerol-3-phosphate 3-phosphatidyltransferase (PGS1); EC 2.7.8.5
8. PGP(10:0/10:0) + Water => PG(10:0/10:0) + Phosphate; enzyme: Phosphatidylglycerophosphatase GEP4, mitochondrial (GEP4); EC 3.1.3.27
9. PG(10:0/10:0) + CDP-DG(14:0/26:0) => Cytidine monophosphate + CL(10:0/10:0/14:0/26:0) + Hydrogen Ion; enzyme: Cardiolipin synthase (CMP-forming) (CRD1); EC 2.7.8.41
10. CL(10:0/10:0/14:0/26:0) => CL(10:0/10:0/14:0/26:0) (the change is not specified)
11. CL(10:0/10:0/14:0/26:0) => 1-MLCL(0:0/10:0/14:0/26:0); enzyme: lipase Cldp1 (CENPK1137D_3078)
12. 1-MLCL(0:0/10:0/14:0/26:0) => 2-MLCL(10:0/14:0/26:0/0:0)
13. 2-MLCL(10:0/14:0/26:0/0:0) => 2-MLCL(10:0/14:0/26:0/0:0) (the change is not specified)
14. 2-MLCL(10:0/14:0/26:0/0:0) => CL(10:0/10:0/14:0/26:0); enzyme: transacylase Taz1p (CENPK1137D_1833)